One subsystem of Path2Models BMID000000140367, a genome-scale metabolic model of Cellulomonas fimi (strain ATCC 484 / DSM 20113 / JCM 1341 / NBRC 15513 / NCIMB 8980 / NCTC 7547): 4 reactions and 9 genes.
The model assigns no subsystems; reactions are grouped by the KEGG pathway of their KEGG reaction, so a group may be only a fragment of its pathway. Arrows are two-way because the pipeline did not curate directions.

- H(+) + dTDP-4-dehydro-6-deoxy-L-mannose(2-) + NADPH ⇌ NADP(+) + dTDP-6-deoxy-beta-L-mannose in the intracellular. dTDP-6-deoxy-L-talose:NADP+ 4-oxidoreductase (EC 1.1.1.133, 1.1.1.134), encoded by Celf_2505 or MetaCyc_GJFK_2539_MONOMER.
- dTDP-4-dehydro-6-deoxy-L-mannose(2-) ⇌ dTDP-4-dehydro-6-deoxy-alpha-D-glucose in the intracellular. dTDP-4-dehydro-6-deoxy-D-glucose 3,5-epimerase (EC 5.1.3.13), encoded by Celf_2506 or MetaCyc_GJFK_2540_MONOMER.
- H2O + dTDP-4-dehydro-6-deoxy-alpha-D-glucose ⇌ dTDP-alpha-D-glucose in the intracellular. dTDPglucose 4,6-hydro-lyase (EC 4.2.1.46), encoded by Celf_2514 or Celf_2600 or MetaCyc_GJFK_2548_MONOMER.
- H(+) + diphosphate(3-) + dTDP-alpha-D-glucose ⇌ H(+) + dTTP(3-) + alpha-D-glucose 1-phosphate(2-) in the intracellular. dTTP:alpha-D-glucose-1-phosphate thymidylyltransferase (EC 2.7.7.24, 2.7.7.33), encoded by Celf_2493 or MetaCyc_GJFK_2527_MONOMER.

Subsystem: Polyketide sugar unit biosynthesis